Metabolic pathways - Tropicibacter oceani (part 1 of 8)
KEGG pathway try01100
Organism: Tropicibacter oceani (Prokaryotes > Bacteria > Alphaproteobacteria > Tropicibacter)
Projected from a reference pathway through KEGG orthologs, so not all of it need apply to this organism.
Class: Pathway map

Fatty acid biosynthesis, elongation (module M00083, complete in this genome):
1) Acetyl-[acyl-carrier protein] + Malonyl-[acyl-carrier protein] <=> Acetoacetyl-[acp]. Acetyl-[acyl-carrier protein] + Malonyl-[acyl-carrier protein] <=> Acetoacetyl-[acp] + CO2 + Acyl-carrier protein (R04355, EC 2.3.1.179, 2.3.1.41). Catalysed by 3-oxoacyl-[acyl-carrier-protein] synthase I: fabB (QF118_07970); 3-oxoacyl-[acyl-carrier-protein] synthase II: fabF (QF118_15070).
2) Acetoacetyl-[acp] <=> (3R)-3-Hydroxybutanoyl-[acyl-carrier protein]. (3R)-3-Hydroxybutanoyl-[acyl-carrier protein] + NADP+ <=> Acetoacetyl-[acp] + NADPH + H+ (R04533, EC 1.1.1.100). Catalysed by 3-oxoacyl-[acyl-carrier protein] reductase: QF118_02140, fabG (QF118_11010), QF118_14090, QF118_18990.
3) (3R)-3-Hydroxybutanoyl-[acyl-carrier protein] <=> But-2-enoyl-[acyl-carrier protein]. (3R)-3-Hydroxybutanoyl-[acyl-carrier protein] <=> But-2-enoyl-[acyl-carrier protein] + H2O (R04428, EC 4.2.1.59). Catalysed by 3-hydroxyacyl-[acyl-carrier protein] dehydratase / trans-2-decenoyl-[acyl-carrier protein] isomerase: fabA (QF118_07980); 3-hydroxyacyl-[acyl-carrier-protein] dehydratase: fabZ (QF118_12775).
4) But-2-enoyl-[acyl-carrier protein] <=> Butyryl-[acp]. Butyryl-[acp] + NAD+ <=> But-2-enoyl-[acyl-carrier protein] + NADH + H+ (R04429, EC 1.3.1.9). Catalysed by enoyl-[acyl-carrier protein] reductase I: QF118_07965, fabI (QF118_13425). Alternatively: Butyryl-[acp] + NADP+ <=> But-2-enoyl-[acyl-carrier protein] + NADPH + H+ (R04430, EC 1.3.1.10). Catalysed by enoyl-[acyl-carrier protein] reductase I: QF118_07965, fabI.
5) Butyryl-[acp] + Malonyl-[acyl-carrier protein] <=> 3-Oxohexanoyl-[acp]. Butyryl-[acp] + Malonyl-[acyl-carrier protein] <=> 3-Oxohexanoyl-[acp] + CO2 + Acyl-carrier protein (R04952, EC 2.3.1.179, 2.3.1.41). Catalysed by 3-oxoacyl-[acyl-carrier-protein] synthase I: fabB; 3-oxoacyl-[acyl-carrier-protein] synthase II: fabF.
6) 3-Oxohexanoyl-[acp] <=> (3R)-3-Hydroxyhexanoyl-[acyl-carrier protein]. (3R)-3-Hydroxyhexanoyl-[acyl-carrier protein] + NADP+ <=> 3-Oxohexanoyl-[acp] + NADPH + H+ (R04953, EC 1.1.1.100). Catalysed by 3-oxoacyl-[acyl-carrier protein] reductase: QF118_02140, fabG, QF118_14090, QF118_18990.
7) (3R)-3-Hydroxyhexanoyl-[acyl-carrier protein] <=> trans-Hex-2-enoyl-[acp]. (3R)-3-Hydroxyhexanoyl-[acyl-carrier protein] <=> trans-Hex-2-enoyl-[acp] + H2O (R04954, EC 4.2.1.59). Catalysed by 3-hydroxyacyl-[acyl-carrier protein] dehydratase / trans-2-decenoyl-[acyl-carrier protein] isomerase: fabA; 3-hydroxyacyl-[acyl-carrier-protein] dehydratase: fabZ.
8) trans-Hex-2-enoyl-[acp] <=> Hexanoyl-[acp]. Hexanoyl-[acp] + NAD+ <=> trans-Hex-2-enoyl-[acp] + NADH + H+ (R04955, EC 1.3.1.9). Catalysed by enoyl-[acyl-carrier protein] reductase I: QF118_07965, fabI. Alternatively: Hexanoyl-[acp] + NADP+ <=> trans-Hex-2-enoyl-[acp] + NADPH + H+ (R04956, EC 1.3.1.10). Catalysed by enoyl-[acyl-carrier protein] reductase I: QF118_07965, fabI.
9) Hexanoyl-[acp] + Malonyl-[acyl-carrier protein] <=> 3-Oxooctanoyl-[acp]. Hexanoyl-[acp] + Malonyl-[acyl-carrier protein] <=> 3-Oxooctanoyl-[acp] + CO2 + Acyl-carrier protein (R04957, EC 2.3.1.179, 2.3.1.41). Catalysed by 3-oxoacyl-[acyl-carrier-protein] synthase I: fabB; 3-oxoacyl-[acyl-carrier-protein] synthase II: fabF.
10) 3-Oxooctanoyl-[acp] <=> (3R)-3-Hydroxyoctanoyl-[acyl-carrier protein]. (3R)-3-Hydroxyoctanoyl-[acyl-carrier protein] + NADP+ <=> 3-Oxooctanoyl-[acp] + NADPH + H+ (R04536, EC 1.1.1.100). Catalysed by 3-oxoacyl-[acyl-carrier protein] reductase: QF118_02140, fabG, QF118_14090, QF118_18990.
11) (3R)-3-Hydroxyoctanoyl-[acyl-carrier protein] <=> trans-Oct-2-enoyl-[acp]. (3R)-3-Hydroxyoctanoyl-[acyl-carrier protein] <=> trans-Oct-2-enoyl-[acp] + H2O (R04537, EC 4.2.1.59). Catalysed by 3-hydroxyacyl-[acyl-carrier protein] dehydratase / trans-2-decenoyl-[acyl-carrier protein] isomerase: fabA; 3-hydroxyacyl-[acyl-carrier-protein] dehydratase: fabZ.
12) trans-Oct-2-enoyl-[acp] <=> Octanoyl-[acp]. Octanoyl-[acp] + NAD+ <=> trans-Oct-2-enoyl-[acp] + NADH + H+ (R04958, EC 1.3.1.9). Catalysed by enoyl-[acyl-carrier protein] reductase I: QF118_07965, fabI. Alternatively: Octanoyl-[acp] + NADP+ <=> trans-Oct-2-enoyl-[acp] + NADPH + H+ (R04959, EC 1.3.1.10). Catalysed by enoyl-[acyl-carrier protein] reductase I: QF118_07965, fabI.
13) Octanoyl-[acp] + Malonyl-[acyl-carrier protein] <=> 3-Oxodecanoyl-[acp]. Octanoyl-[acp] + Malonyl-[acyl-carrier protein] <=> 3-Oxodecanoyl-[acp] + CO2 + Acyl-carrier protein (R04960, EC 2.3.1.179, 2.3.1.41). Catalysed by 3-oxoacyl-[acyl-carrier-protein] synthase I: fabB; 3-oxoacyl-[acyl-carrier-protein] synthase II: fabF.
14) 3-Oxodecanoyl-[acp] <=> (3R)-3-Hydroxydecanoyl-[acyl-carrier protein]. (3R)-3-Hydroxydecanoyl-[acyl-carrier protein] + NADP+ <=> 3-Oxodecanoyl-[acp] + NADPH (R04534, EC 1.1.1.100). Catalysed by 3-oxoacyl-[acyl-carrier protein] reductase: QF118_02140, fabG, QF118_14090, QF118_18990.
15) (3R)-3-Hydroxydecanoyl-[acyl-carrier protein] <=> trans-Dec-2-enoyl-[acp]. (3R)-3-Hydroxydecanoyl-[acyl-carrier protein] <=> trans-Dec-2-enoyl-[acp] + H2O (R04535, EC 4.2.1.59). Catalysed by 3-hydroxyacyl-[acyl-carrier protein] dehydratase / trans-2-decenoyl-[acyl-carrier protein] isomerase: fabA; 3-hydroxyacyl-[acyl-carrier-protein] dehydratase: fabZ.
16) trans-Dec-2-enoyl-[acp] <=> Decanoyl-[acp]. Decanoyl-[acp] + NAD+ <=> trans-Dec-2-enoyl-[acp] + NADH + H+ (R04961, EC 1.3.1.9). Catalysed by enoyl-[acyl-carrier protein] reductase I: QF118_07965, fabI. Alternatively: Decanoyl-[acp] + NADP+ <=> trans-Dec-2-enoyl-[acp] + NADPH + H+ (R04962, EC 1.3.1.10). Catalysed by enoyl-[acyl-carrier protein] reductase I: QF118_07965, fabI.
17) Decanoyl-[acp] + Malonyl-[acyl-carrier protein] <=> 3-Oxododecanoyl-[acp]. Decanoyl-[acp] + Malonyl-[acyl-carrier protein] <=> 3-Oxododecanoyl-[acp] + CO2 + Acyl-carrier protein (R04963, EC 2.3.1.179, 2.3.1.41). Catalysed by 3-oxoacyl-[acyl-carrier-protein] synthase I: fabB; 3-oxoacyl-[acyl-carrier-protein] synthase II: fabF.
18) 3-Oxododecanoyl-[acp] <=> (3R)-3-Hydroxydodecanoyl-[acyl-carrier protein]. (3R)-3-Hydroxydodecanoyl-[acyl-carrier protein] + NADP+ <=> 3-Oxododecanoyl-[acp] + NADPH + H+ (R04964, EC 1.1.1.100). Catalysed by 3-oxoacyl-[acyl-carrier protein] reductase: QF118_02140, fabG, QF118_14090, QF118_18990.
19) (3R)-3-Hydroxydodecanoyl-[acyl-carrier protein] <=> trans-Dodec-2-enoyl-[acp]. (3R)-3-Hydroxydodecanoyl-[acyl-carrier protein] <=> trans-Dodec-2-enoyl-[acp] + H2O (R04965, EC 4.2.1.59). Catalysed by 3-hydroxyacyl-[acyl-carrier protein] dehydratase / trans-2-decenoyl-[acyl-carrier protein] isomerase: fabA; 3-hydroxyacyl-[acyl-carrier-protein] dehydratase: fabZ.
20) trans-Dodec-2-enoyl-[acp] <=> Dodecanoyl-[acyl-carrier protein]. Dodecanoyl-[acyl-carrier protein] + NAD+ <=> trans-Dodec-2-enoyl-[acp] + NADH + H+ (R04724, EC 1.3.1.9). Catalysed by enoyl-[acyl-carrier protein] reductase I: QF118_07965, fabI. Alternatively: Dodecanoyl-[acyl-carrier protein] + NADP+ <=> trans-Dodec-2-enoyl-[acp] + NADPH + H+ (R04725, EC 1.3.1.10). Catalysed by enoyl-[acyl-carrier protein] reductase I: QF118_07965, fabI.
21) Dodecanoyl-[acyl-carrier protein] + Malonyl-[acyl-carrier protein] <=> 3-Oxotetradecanoyl-[acp]. Dodecanoyl-[acyl-carrier protein] + Malonyl-[acyl-carrier protein] <=> 3-Oxotetradecanoyl-[acp] + CO2 + Acyl-carrier protein (R04726, EC 2.3.1.179, 2.3.1.41). Catalysed by 3-oxoacyl-[acyl-carrier-protein] synthase I: fabB; 3-oxoacyl-[acyl-carrier-protein] synthase II: fabF.
22) 3-Oxotetradecanoyl-[acp] <=> (3R)-3-Hydroxytetradecanoyl-[acyl-carrier protein]. (3R)-3-Hydroxytetradecanoyl-[acyl-carrier protein] + NADP+ <=> 3-Oxotetradecanoyl-[acp] + NADPH + H+ (R04566, EC 1.1.1.100). Catalysed by 3-oxoacyl-[acyl-carrier protein] reductase: QF118_02140, fabG, QF118_14090, QF118_18990.
23) (3R)-3-Hydroxytetradecanoyl-[acyl-carrier protein] <=> trans-Tetradec-2-enoyl-[acp]. (3R)-3-Hydroxytetradecanoyl-[acyl-carrier protein] <=> trans-Tetradec-2-enoyl-[acp] + H2O (R04568, EC 4.2.1.59). Catalysed by 3-hydroxyacyl-[acyl-carrier protein] dehydratase / trans-2-decenoyl-[acyl-carrier protein] isomerase: fabA; 3-hydroxyacyl-[acyl-carrier-protein] dehydratase: fabZ.
24) trans-Tetradec-2-enoyl-[acp] <=> Tetradecanoyl-[acp]. Tetradecanoyl-[acp] + NAD+ <=> trans-Tetradec-2-enoyl-[acp] + NADH + H+ (R04966, EC 1.3.1.9). Catalysed by enoyl-[acyl-carrier protein] reductase I: QF118_07965, fabI. Alternatively: Tetradecanoyl-[acp] + NADP+ <=> trans-Tetradec-2-enoyl-[acp] + NADPH + H+ (R04967, EC 1.3.1.10). Catalysed by enoyl-[acyl-carrier protein] reductase I: QF118_07965, fabI.
25) Tetradecanoyl-[acp] + Malonyl-[acyl-carrier protein] <=> 3-Oxohexadecanoyl-[acp]. Tetradecanoyl-[acp] + Malonyl-[acyl-carrier protein] <=> 3-Oxohexadecanoyl-[acp] + CO2 + Acyl-carrier protein (R04968, EC 2.3.1.179, 2.3.1.41). Catalysed by 3-oxoacyl-[acyl-carrier-protein] synthase I: fabB; 3-oxoacyl-[acyl-carrier-protein] synthase II: fabF.
26) 3-Oxohexadecanoyl-[acp] <=> (3R)-3-Hydroxypalmitoyl-[acyl-carrier protein]. (3R)-3-Hydroxypalmitoyl-[acyl-carrier protein] + NADP+ <=> 3-Oxohexadecanoyl-[acp] + NADPH + H+ (R04543, EC 1.1.1.100). Catalysed by 3-oxoacyl-[acyl-carrier protein] reductase: QF118_02140, fabG, QF118_14090, QF118_18990.
27) (3R)-3-Hydroxypalmitoyl-[acyl-carrier protein] <=> trans-Hexadec-2-enoyl-[acp]. (3R)-3-Hydroxypalmitoyl-[acyl-carrier protein] <=> trans-Hexadec-2-enoyl-[acp] + H2O (R04544, EC 4.2.1.59). Catalysed by 3-hydroxyacyl-[acyl-carrier protein] dehydratase / trans-2-decenoyl-[acyl-carrier protein] isomerase: fabA; 3-hydroxyacyl-[acyl-carrier-protein] dehydratase: fabZ.
28) trans-Hexadec-2-enoyl-[acp] <=> Hexadecanoyl-[acp]. Hexadecanoyl-[acp] + NAD+ <=> trans-Hexadec-2-enoyl-[acp] + NADH + H+ (R04969, EC 1.3.1.9). Catalysed by enoyl-[acyl-carrier protein] reductase I: QF118_07965, fabI. Alternatively: Hexadecanoyl-[acp] + NADP+ <=> trans-Hexadec-2-enoyl-[acp] + NADPH + H+ (R04970, EC 1.3.1.10). Catalysed by enoyl-[acyl-carrier protein] reductase I: QF118_07965, fabI.

Ethylmalonyl pathway (module M00373, complete in this genome):
1) Acetyl-CoA <=> Acetoacetyl-CoA. 2 Acetyl-CoA <=> CoA + Acetoacetyl-CoA (R00238, EC 2.3.1.9). Catalysed by acetyl-CoA C-acetyltransferase: QF118_00285, QF118_03955, QF118_04655, QF118_08960.
2) Acetoacetyl-CoA <=> (R)-3-Hydroxybutanoyl-CoA. (R)-3-Hydroxybutanoyl-CoA + NADP+ <=> Acetoacetyl-CoA + NADPH + H+ (R01977, EC 1.1.1.36). Catalysed by acetoacetyl-CoA reductase: phbB (QF118_04650).
3) (R)-3-Hydroxybutanoyl-CoA <=> Crotonoyl-CoA. (R)-3-Hydroxybutanoyl-CoA <=> Crotonoyl-CoA + H2O (R03027, EC 4.2.1.55). Catalysed by 3-hydroxybutyryl-CoA dehydratase: QF118_00345.
4) Crotonoyl-CoA <=> (2S)-Ethylmalonyl-CoA. (2S)-Ethylmalonyl-CoA + NADP+ <=> Crotonoyl-CoA + CO2 + NADPH + H+ (R09291, EC 1.3.1.85). Catalysed by crotonyl-CoA carboxylase/reductase: ccrA (QF118_18585).
5) (2S)-Ethylmalonyl-CoA <=> (2R)-Ethylmalonyl-CoA (R09979, EC 5.1.99.1). Catalysed by methylmalonyl-CoA/ethylmalonyl-CoA epimerase: mce (QF118_06165).
6) (2R)-Ethylmalonyl-CoA <=> (2S)-Methylsuccinyl-CoA (R09292, EC 5.4.99.63). Catalysed by ethylmalonyl-CoA mutase: QF118_18595.
7) (2S)-Methylsuccinyl-CoA <=> 2-Methylfumaryl-CoA. (2S)-Methylsuccinyl-CoA + Electron-transferring flavoprotein <=> 2-Methylfumaryl-CoA + Reduced electron-transferring flavoprotein (R09293, EC 1.3.8.12). Catalysed by (2S)-methylsuccinyl-CoA dehydrogenase: QF118_05535.
8) 2-Methylfumaryl-CoA <=> L-erythro-3-Methylmalyl-CoA. L-erythro-3-Methylmalyl-CoA <=> 2-Methylfumaryl-CoA + H2O (R05076, EC 4.2.1.148). Catalysed by 2-methylfumaryl-CoA hydratase: QF118_18670.
9) L-erythro-3-Methylmalyl-CoA <=> Propanoyl-CoA + Glyoxylate. Propanoyl-CoA + Glyoxylate <=> L-erythro-3-Methylmalyl-CoA (R00934, EC 4.1.3.24). Catalysed by malyl-CoA/(S)-citramalyl-CoA lyase: QF118_05630.
10) Glyoxylate <=> L-Malyl-CoA. L-Malyl-CoA <=> Acetyl-CoA + Glyoxylate (R00473, EC 4.1.3.24). Catalysed by malyl-CoA/(S)-citramalyl-CoA lyase: QF118_05630.
11) L-Malyl-CoA <=> (S)-Malate. L-Malyl-CoA + H2O <=> (S)-Malate + CoA (R10612, EC 3.1.2.30). Catalysed by (3S)-malyl-CoA thioesterase: QF118_18685.
12) From the product of step 9: Propanoyl-CoA <=> (S)-Methylmalonyl-CoA. ATP + Propanoyl-CoA + HCO3- <=> ADP + Orthophosphate + (S)-Methylmalonyl-CoA (R01859, EC 6.4.1.3). Catalysed by propionyl-CoA carboxylase alpha subunit: QF118_09775; propionyl-CoA carboxylase beta subunit: QF118_09750.
13) (S)-Methylmalonyl-CoA <=> (R)-Methylmalonyl-CoA. (R)-Methylmalonyl-CoA <=> (S)-Methylmalonyl-CoA (R02765, EC 5.1.99.1). Catalysed by methylmalonyl-CoA/ethylmalonyl-CoA epimerase: mce.
14) (R)-Methylmalonyl-CoA <=> Succinyl-CoA (R00833, EC 5.4.99.2). Catalysed by methylmalonyl-CoA mutase: scpA (QF118_09795).

Citrate cycle (TCA cycle, Krebs cycle) (module M00009, complete in this genome):
1) Acetyl-CoA + Oxaloacetate <=> Citrate. Citrate + CoA <=> Acetyl-CoA + H2O + Oxaloacetate (R00351, EC 2.3.3.1, 2.3.3.5). Catalysed by citrate synthase: QF118_02525, gltA (QF118_14625).
2) Citrate <=> Isocitrate. Citrate <=> cis-Aconitate + H2O (R01325, EC 4.2.1.3). Catalysed by aconitate hydratase: acnA (QF118_15165). Then: Isocitrate <=> cis-Aconitate + H2O (R01900, EC 4.2.1.3). Catalysed by aconitate hydratase: acnA. Alternatively: Citrate <=> Isocitrate (R01324, EC 4.2.1.3). Catalysed by aconitate hydratase: acnA.
3) Isocitrate <=> 2-Oxoglutarate. Isocitrate + NADP+ <=> Oxalosuccinate + NADPH + H+ (R01899, EC 1.1.1.42). Catalysed by isocitrate dehydrogenase: QF118_01715, QF118_13270. Then: Oxalosuccinate <=> 2-Oxoglutarate + CO2 (R00268, EC 1.1.1.42). Catalysed by isocitrate dehydrogenase: QF118_01715, QF118_13270. Alternatively: Isocitrate + NADP+ <=> 2-Oxoglutarate + CO2 + NADPH + H+ (R00267, EC 1.1.1.42). Catalysed by isocitrate dehydrogenase: QF118_01715, QF118_13270.
4) 2-Oxoglutarate + Enzyme N6-(lipoyl)lysine => [Dihydrolipoyllysine-residue succinyltransferase] S-succinyldihydrolipoyllysine. 2-Oxoglutarate + Thiamin diphosphate <=> 3-Carboxy-1-hydroxypropyl-ThPP + CO2 (R00621, EC 1.2.4.2). Catalysed by 2-oxoglutarate dehydrogenase E1 component: QF118_18730. Then: 3-Carboxy-1-hydroxypropyl-ThPP + Enzyme N6-(lipoyl)lysine <=> [Dihydrolipoyllysine-residue succinyltransferase] S-succinyldihydrolipoyllysine + Thiamin diphosphate (R03316, EC 1.2.4.2). Catalysed by 2-oxoglutarate dehydrogenase E1 component: QF118_18730. Alternatively: 2-Oxoglutarate + Enzyme N6-(lipoyl)lysine <=> [Dihydrolipoyllysine-residue succinyltransferase] S-succinyldihydrolipoyllysine + CO2 (R01700, EC 1.2.4.2). Catalysed by 2-oxoglutarate dehydrogenase E1 component: QF118_18730.
5) [Dihydrolipoyllysine-residue succinyltransferase] S-succinyldihydrolipoyllysine => Succinyl-CoA + Enzyme N6-(dihydrolipoyl)lysine. Succinyl-CoA + Enzyme N6-(dihydrolipoyl)lysine <=> CoA + [Dihydrolipoyllysine-residue succinyltransferase] S-succinyldihydrolipoyllysine (R02570, EC 2.3.1.61). Catalysed by 2-oxoglutarate dehydrogenase E2 component (dihydrolipoamide succinyltransferase): odhB (QF118_18735).
6) Enzyme N6-(dihydrolipoyl)lysine <=> Enzyme N6-(lipoyl)lysine. Enzyme N6-(dihydrolipoyl)lysine + NAD+ <=> Enzyme N6-(lipoyl)lysine + NADH + H+ (R07618, EC 1.8.1.4). Catalysed by dihydrolipoyl dehydrogenase: lpdA (QF118_01125), lpdA (QF118_14925), lpdA (QF118_18750).
7) Succinyl-CoA <=> Succinate. ATP + Succinate + CoA <=> ADP + Orthophosphate + Succinyl-CoA (R00405, EC 6.2.1.5). Catalysed by succinyl-CoA synthetase alpha subunit: sucD (QF118_18720); succinyl-CoA synthetase beta subunit: sucC (QF118_18715).
8) Succinate <=> Fumarate. Quinone + Succinate <=> Hydroquinone + Fumarate (R02164, EC 1.3.5.1). Catalysed by succinate dehydrogenase flavoprotein subunit: sdhA (QF118_18655); succinate dehydrogenase iron-sulfur subunit: QF118_18640; succinate dehydrogenase cytochrome b subunit: sdhC (QF118_18665); succinate dehydrogenase membrane anchor subunit: sdhD (QF118_18660).
9) Fumarate <=> (S)-Malate. (S)-Malate <=> Fumarate + H2O (R01082, EC 4.2.1.2). Catalysed by fumarate hydratase, class II: fumC (QF118_12380).
10) (S)-Malate <=> Oxaloacetate. (S)-Malate + NAD+ <=> Oxaloacetate + NADH + H+ (R00342, EC 1.1.1.37). Catalysed by malate dehydrogenase: mdh (QF118_18700).

Valine/isoleucine biosynthesis, pyruvate => valine / 2-oxobutanoate => isoleucine (module M00019, complete in this genome):
1) Pyruvate <=> (S)-2-Acetolactate. (S)-2-Acetolactate + CO2 <=> 2 Pyruvate (R00226, EC 2.2.1.6). Catalysed by acetolactate synthase I/II/III large subunit: QF118_07095, QF118_09370, QF118_12255, QF118_17000; acetolactate synthase I/III small subunit: ilvN (QF118_12245).
2) (S)-2-Acetolactate <=> 3-Hydroxy-3-methyl-2-oxobutanoic acid (R05071, EC 1.1.1.86). Catalysed by ketol-acid reductoisomerase: ilvC (QF118_15655).
3) 3-Hydroxy-3-methyl-2-oxobutanoic acid => (R)-2,3-Dihydroxy-3-methylbutanoate. (R)-2,3-Dihydroxy-3-methylbutanoate + NADP+ <=> 3-Hydroxy-3-methyl-2-oxobutanoic acid + NADPH + H+ (R04440, EC 1.1.1.86). Catalysed by ketol-acid reductoisomerase: ilvC.
- Alternative to steps 2-3: (S)-2-Acetolactate => (R)-2,3-Dihydroxy-3-methylbutanoate. (R)-2,3-Dihydroxy-3-methylbutanoate + NADP+ <=> (S)-2-Acetolactate + NADPH + H+ (R04439, EC 1.1.1.86). Catalysed by ketol-acid reductoisomerase: ilvC.
4) (R)-2,3-Dihydroxy-3-methylbutanoate <=> 3-Methyl-2-oxobutanoic acid. (R)-2,3-Dihydroxy-3-methylbutanoate <=> 3-Methyl-2-oxobutanoic acid + H2O (R04441, EC 4.2.1.9). Catalysed by dihydroxy-acid dehydratase: ilvD (QF118_01310).
5) 3-Methyl-2-oxobutanoic acid <=> L-Valine. L-Valine + 2-Oxoglutarate <=> 3-Methyl-2-oxobutanoic acid + L-Glutamate (R01214, EC 2.6.1.42). Catalysed by branched-chain amino acid aminotransferase: QF118_00090, QF118_00590, QF118_03320.
6) New starting compound: 2-Oxobutanoate <=> (S)-2-Aceto-2-hydroxybutanoate. Pyruvate + 2-Oxobutanoate <=> (S)-2-Aceto-2-hydroxybutanoate + CO2 (R08648, EC 2.2.1.6). Catalysed by acetolactate synthase I/II/III large subunit: QF118_07095, QF118_09370, QF118_12255, QF118_17000; acetolactate synthase I/III small subunit: ilvN.
7) (S)-2-Aceto-2-hydroxybutanoate <=> (R)-3-Hydroxy-3-methyl-2-oxopentanoate (R05069, EC 1.1.1.86). Catalysed by ketol-acid reductoisomerase: ilvC.
8) (R)-3-Hydroxy-3-methyl-2-oxopentanoate => (R)-2,3-Dihydroxy-3-methylpentanoate. (R)-2,3-Dihydroxy-3-methylpentanoate + NADP+ <=> (R)-3-Hydroxy-3-methyl-2-oxopentanoate + NADPH + H+ (R05068, EC 1.1.1.86). Catalysed by ketol-acid reductoisomerase: ilvC.
9) (R)-2,3-Dihydroxy-3-methylpentanoate <=> (S)-3-Methyl-2-oxopentanoic acid. (R)-2,3-Dihydroxy-3-methylpentanoate <=> (S)-3-Methyl-2-oxopentanoic acid + H2O (R05070, EC 4.2.1.9). Catalysed by dihydroxy-acid dehydratase: ilvD.
10) (S)-3-Methyl-2-oxopentanoic acid <=> L-Isoleucine. L-Isoleucine + 2-Oxoglutarate <=> (S)-3-Methyl-2-oxopentanoic acid + L-Glutamate (R02199, EC 2.6.1.42). Catalysed by branched-chain amino acid aminotransferase: QF118_00090, QF118_00590, QF118_03320.

De novo purine biosynthesis, PRPP + glutamine => IMP (module M00048, complete in this genome):
1) 5-Phospho-alpha-D-ribose 1-diphosphate + L-Glutamine <=> 5-Phosphoribosylamine. 5-Phosphoribosylamine + Diphosphate + L-Glutamate <=> L-Glutamine + 5-Phospho-alpha-D-ribose 1-diphosphate + H2O (R01072, EC 2.4.2.14). Catalysed by amidophosphoribosyltransferase: purF (QF118_14250).
2) 5-Phosphoribosylamine <=> 5'-Phosphoribosylglycinamide. ATP + 5-Phosphoribosylamine + Glycine <=> ADP + Orthophosphate + 5'-Phosphoribosylglycinamide (R04144, EC 6.3.4.13). Catalysed by phosphoribosylamine---glycine ligase: purD (QF118_15935).
3) 5'-Phosphoribosylglycinamide <=> 5'-Phosphoribosyl-N-formylglycinamide. 10-Formyltetrahydrofolate + 5'-Phosphoribosylglycinamide <=> Tetrahydrofolate + 5'-Phosphoribosyl-N-formylglycinamide (R04325, EC 2.1.2.2). Catalysed by phosphoribosylglycinamide formyltransferase 1: purN (QF118_12920).
4) 5'-Phosphoribosyl-N-formylglycinamide <=> 2-(Formamido)-N1-(5'-phosphoribosyl)acetamidine. ATP + 5'-Phosphoribosyl-N-formylglycinamide + L-Glutamine + H2O <=> ADP + Orthophosphate + 2-(Formamido)-N1-(5'-phosphoribosyl)acetamidine + L-Glutamate (R04463, EC 6.3.5.3). Catalysed by phosphoribosylformylglycinamidine synthase subunit PurS: purS (QF118_12075); phosphoribosylformylglycinamidine synthase subunit PurQ / glutaminase: purQ (QF118_12085); phosphoribosylformylglycinamidine synthase subunit PurL: purL (QF118_14075).
5) 2-(Formamido)-N1-(5'-phosphoribosyl)acetamidine <=> Aminoimidazole ribotide. ATP + 2-(Formamido)-N1-(5'-phosphoribosyl)acetamidine <=> ADP + Orthophosphate + Aminoimidazole ribotide (R04208, EC 6.3.3.1). Catalysed by phosphoribosylformylglycinamidine cyclo-ligase: purM (QF118_12925).
6) Aminoimidazole ribotide <=> 5-Carboxyamino-1-(5-phospho-D-ribosyl)imidazole. ATP + Aminoimidazole ribotide + HCO3- <=> ADP + Orthophosphate + 5-Carboxyamino-1-(5-phospho-D-ribosyl)imidazole (R07404, EC 6.3.4.18). Catalysed by 5-(carboxyamino)imidazole ribonucleotide synthase: QF118_01495.
7) 5-Carboxyamino-1-(5-phospho-D-ribosyl)imidazole <=> 1-(5-Phospho-D-ribosyl)-5-amino-4-imidazolecarboxylate (R07405, EC 5.4.99.18). Catalysed by 5-(carboxyamino)imidazole ribonucleotide mutase: purE (QF118_01490).
8) 1-(5-Phospho-D-ribosyl)-5-amino-4-imidazolecarboxylate <=> 1-(5'-Phosphoribosyl)-5-amino-4-(N-succinocarboxamide)-imidazole. ATP + 1-(5-Phospho-D-ribosyl)-5-amino-4-imidazolecarboxylate + L-Aspartate <=> ADP + Orthophosphate + 1-(5'-Phosphoribosyl)-5-amino-4-(N-succinocarboxamide)-imidazole (R04591, EC 6.3.2.6). Catalysed by phosphoribosylaminoimidazole-succinocarboxamide synthase: QF118_12050.
9) 1-(5'-Phosphoribosyl)-5-amino-4-(N-succinocarboxamide)-imidazole <=> 1-(5'-Phosphoribosyl)-5-amino-4-imidazolecarboxamide. 1-(5'-Phosphoribosyl)-5-amino-4-(N-succinocarboxamide)-imidazole <=> Fumarate + 1-(5'-Phosphoribosyl)-5-amino-4-imidazolecarboxamide (R04559, EC 4.3.2.2). Catalysed by adenylosuccinate lyase: purB (QF118_15140).
10) 1-(5'-Phosphoribosyl)-5-amino-4-imidazolecarboxamide <=> 1-(5'-Phosphoribosyl)-5-formamido-4-imidazolecarboxamide. 10-Formyltetrahydrofolate + 1-(5'-Phosphoribosyl)-5-amino-4-imidazolecarboxamide <=> Tetrahydrofolate + 1-(5'-Phosphoribosyl)-5-formamido-4-imidazolecarboxamide (R04560, EC 2.1.2.3). Catalysed by phosphoribosylaminoimidazolecarboxamide formyltransferase / IMP cyclohydrolase: purH (QF118_00425).
11) 1-(5'-Phosphoribosyl)-5-formamido-4-imidazolecarboxamide <=> IMP. IMP + H2O <=> 1-(5'-Phosphoribosyl)-5-formamido-4-imidazolecarboxamide (R01127, EC 3.5.4.10). Catalysed by phosphoribosylaminoimidazolecarboxamide formyltransferase / IMP cyclohydrolase: purH.

Glycolysis (Embden-Meyerhof pathway), glucose => pyruvate (module M00001, complete in this genome):
1) alpha-D-Glucose <=> alpha-D-Glucose 6-phosphate. ATP + alpha-D-Glucose <=> ADP + alpha-D-Glucose 6-phosphate (R01786, EC 2.7.1.2). Catalysed by glucokinase: QF118_14000.
2) alpha-D-Glucose 6-phosphate <=> D-Fructose 6-phosphate (R13199, EC 5.3.1.9). Catalysed by glucose-6-phosphate isomerase: pgi (QF118_14665).
3) D-Fructose 6-phosphate <=> D-Fructose 1,6-bisphosphate. ATP + D-Fructose 6-phosphate <=> ADP + D-Fructose 1,6-bisphosphate (R00756, EC 2.7.1.11). Catalysed by 6-phosphofructokinase 2: QF118_04290.
4) D-Fructose 1,6-bisphosphate <=> Glycerone phosphate + D-Glyceraldehyde 3-phosphate (R01068, EC 4.1.2.13). Catalysed by fructose-bisphosphate aldolase, class I: QF118_14370; fructose-bisphosphate aldolase, class II: QF118_01865.
5) Glycerone phosphate <=> D-Glyceraldehyde 3-phosphate. D-Glyceraldehyde 3-phosphate <=> Glycerone phosphate (R01015, EC 5.3.1.1). Catalysed by triosephosphate isomerase (TIM): tpiA (QF118_11805).
6) D-Glyceraldehyde 3-phosphate <=> 3-Phospho-D-glyceroyl phosphate. D-Glyceraldehyde 3-phosphate + Orthophosphate + NAD+ <=> 3-Phospho-D-glyceroyl phosphate + NADH + H+ (R01061, EC 1.2.1.12). Catalysed by glyceraldehyde 3-phosphate dehydrogenase (phosphorylating): gap (QF118_12100), gap (QF118_13875).
7) 3-Phospho-D-glyceroyl phosphate <=> 3-Phospho-D-glycerate. ATP + 3-Phospho-D-glycerate <=> ADP + 3-Phospho-D-glyceroyl phosphate (R01512, EC 2.7.2.3). Catalysed by phosphoglycerate kinase: QF118_11300.
8) 3-Phospho-D-glycerate <=> 2-Phospho-D-glycerate. 2-Phospho-D-glycerate <=> 3-Phospho-D-glycerate (R01518, EC 5.4.2.12). Catalysed by 2,3-bisphosphoglycerate-independent phosphoglycerate mutase: gpmI (QF118_06200).
9) 2-Phospho-D-glycerate <=> Phosphoenolpyruvate. 2-Phospho-D-glycerate <=> Phosphoenolpyruvate + H2O (R00658, EC 4.2.1.11). Catalysed by enolase 1/2/3: eno (QF118_14015).
10) Phosphoenolpyruvate <=> Pyruvate. ATP + Pyruvate <=> ADP + Phosphoenolpyruvate (R00200, EC 2.7.1.40). Catalysed by pyruvate kinase: pyk (QF118_05410).

Lysine biosynthesis, succinyl-DAP pathway, aspartate => lysine (module M00016, complete in this genome):
1) L-Aspartate <=> 4-Phospho-L-aspartate. ATP + L-Aspartate <=> ADP + 4-Phospho-L-aspartate (R00480, EC 2.7.2.4). Catalysed by aspartate kinase: QF118_16330, QF118_16645.
2) 4-Phospho-L-aspartate <=> L-Aspartate 4-semialdehyde. L-Aspartate 4-semialdehyde + Orthophosphate + NADP+ <=> 4-Phospho-L-aspartate + NADPH + H+ (R02291, EC 1.2.1.11). Catalysed by aspartate-semialdehyde dehydrogenase: QF118_01675.
3) L-Aspartate 4-semialdehyde <=> (2S,4S)-4-Hydroxy-2,3,4,5-tetrahydrodipicolinate. L-Aspartate 4-semialdehyde + Pyruvate <=> (2S,4S)-4-Hydroxy-2,3,4,5-tetrahydrodipicolinate + H2O (R10147, EC 4.3.3.7). Catalysed by 4-hydroxy-tetrahydrodipicolinate synthase: dapA (QF118_00395), QF118_04110, QF118_15500.
4) (2S,4S)-4-Hydroxy-2,3,4,5-tetrahydrodipicolinate <=> 2,3,4,5-Tetrahydrodipicolinate. 2,3,4,5-Tetrahydrodipicolinate + NAD+ + H2O <=> (2S,4S)-4-Hydroxy-2,3,4,5-tetrahydrodipicolinate + NADH + H+ (R04198, EC 1.17.1.8). Catalysed by 4-hydroxy-tetrahydrodipicolinate reductase: dapB (QF118_00445). Alternatively: 2,3,4,5-Tetrahydrodipicolinate + NADP+ + H2O <=> (2S,4S)-4-Hydroxy-2,3,4,5-tetrahydrodipicolinate + NADPH + H+ (R04199, EC 1.17.1.8). Catalysed by 4-hydroxy-tetrahydrodipicolinate reductase: dapB.
5) 2,3,4,5-Tetrahydrodipicolinate <=> N-Succinyl-2-L-amino-6-oxoheptanedioate. Succinyl-CoA + 2,3,4,5-Tetrahydrodipicolinate + H2O <=> CoA + N-Succinyl-2-L-amino-6-oxoheptanedioate (R04365, EC 2.3.1.117). Catalysed by 2,3,4,5-tetrahydropyridine-2,6-dicarboxylate N-succinyltransferase: dapD (QF118_06265).
6) N-Succinyl-2-L-amino-6-oxoheptanedioate <=> N-Succinyl-LL-2,6-diaminoheptanedioate. N-Succinyl-LL-2,6-diaminoheptanedioate + 2-Oxoglutarate <=> N-Succinyl-2-L-amino-6-oxoheptanedioate + L-Glutamate (R04475, EC 2.6.1.17). Catalysed by acetylornithine/N-succinyldiaminopimelate aminotransferase: QF118_17455.
7) N-Succinyl-LL-2,6-diaminoheptanedioate <=> LL-2,6-Diaminoheptanedioate. N-Succinyl-LL-2,6-diaminoheptanedioate + H2O <=> Succinate + LL-2,6-Diaminoheptanedioate (R02734, EC 3.5.1.18). Catalysed by succinyl-diaminopimelate desuccinylase: QF118_02075, dapE (QF118_06245).
8) LL-2,6-Diaminoheptanedioate <=> meso-2,6-Diaminoheptanedioate (R02735, EC 5.1.1.7). Catalysed by diaminopimelate epimerase: dapF (QF118_01390).
9) meso-2,6-Diaminoheptanedioate <=> L-Lysine. meso-2,6-Diaminoheptanedioate <=> L-Lysine + CO2 (R00451, EC 4.1.1.20). Catalysed by diaminopimelate decarboxylase: QF118_02925, lysA (QF118_03880).

Methionine biosynthesis, aspartate => homoserine => methionine (module M00017, complete in this genome):
1) L-Aspartate <=> 4-Phospho-L-aspartate. Reaction R00480 (QF118_16330, QF118_16645), as in step 1 of module M00016.
2) 4-Phospho-L-aspartate <=> L-Aspartate 4-semialdehyde. Reaction R02291 (QF118_01675), as in step 2 of module M00016.
3) L-Aspartate 4-semialdehyde <=> L-Homoserine. L-Homoserine + NAD+ <=> L-Aspartate 4-semialdehyde + NADH + H+ (R01773, EC 1.1.1.3). Catalysed by homoserine dehydrogenase: QF118_17545. Alternatively: L-Homoserine + NADP+ <=> L-Aspartate 4-semialdehyde + NADPH + H+ (R01775, EC 1.1.1.3). Catalysed by homoserine dehydrogenase: QF118_17545.
4) L-Homoserine <=> O-Succinyl-L-homoserine. Succinyl-CoA + L-Homoserine <=> CoA + O-Succinyl-L-homoserine (R01777, EC 2.3.1.46). Catalysed by homoserine O-succinyltransferase/O-acetyltransferase: metA (QF118_12015).
5) O-Succinyl-L-homoserine <=> L-Cystathionine. O-Succinyl-L-homoserine + L-Cysteine <=> L-Cystathionine + Succinate (R03260, EC 2.5.1.48). Catalysed by cystathionine gamma-synthase: QF118_13145.
6) From the product of step 3: L-Homoserine <=> O-Phospho-L-homoserine. Reaction R01771. No gene is listed for this step.
7) O-Phospho-L-homoserine <=> L-Cystathionine. Reaction R13363. No gene is listed for this step.
8) L-Cystathionine <=> L-Homocysteine. L-Cystathionine + H2O <=> L-Homocysteine + Ammonia + Pyruvate (R01286, EC 4.4.1.13). Catalysed by cysteine-S-conjugate beta-lyase: QF118_05250.
9) L-Homocysteine <=> L-Methionine. 5-Methyltetrahydrofolate + L-Homocysteine <=> Tetrahydrofolate + L-Methionine (R00946, EC 2.1.1.13). Catalysed by 5-methyltetrahydrofolate--homocysteine methyltransferase: QF118_13520, bmt (QF118_14550). Alternatively: 5-Methyltetrahydropteroyltri-L-glutamate + L-Homocysteine <=> Tetrahydropteroyltri-L-glutamate + L-Methionine (R04405, EC 2.1.1.14). Catalysed by 5-methyltetrahydropteroyltriglutamate--homocysteine methyltransferase: QF118_16220.

C5 isoprenoid biosynthesis, non-mevalonate pathway (module M00096, complete in this genome):
1) D-Glyceraldehyde 3-phosphate + Pyruvate <=> 1-Deoxy-D-xylulose 5-phosphate. Pyruvate + D-Glyceraldehyde 3-phosphate <=> 1-Deoxy-D-xylulose 5-phosphate + CO2 (R05636, EC 2.2.1.7). Catalysed by 1-deoxy-D-xylulose-5-phosphate synthase: dxs (QF118_00060).
2) 1-Deoxy-D-xylulose 5-phosphate <=> 2-C-Methyl-D-erythritol 4-phosphate. 2-C-Methyl-D-erythritol 4-phosphate + NADP+ <=> 1-Deoxy-D-xylulose 5-phosphate + NADPH + H+ (R05688, EC 1.1.1.267). Catalysed by 1-deoxy-D-xylulose-5-phosphate reductoisomerase: dxr (QF118_12750).
3) 2-C-Methyl-D-erythritol 4-phosphate <=> 4-(Cytidine 5'-diphospho)-2-C-methyl-D-erythritol. 2-C-Methyl-D-erythritol 4-phosphate + CTP <=> 4-(Cytidine 5'-diphospho)-2-C-methyl-D-erythritol + Diphosphate (R05633, EC 2.7.7.60). Catalysed by 2-C-methyl-D-erythritol 4-phosphate cytidylyltransferase / 2-C-methyl-D-erythritol 2,4-cyclodiphosphate synthase: QF118_14470.
